Valine, leucine and isoleucine degradation in Clostridium botulinum (strain H04402 065 / Type A5)
Subsystem of Path2Models BMID000000142836, a genome-scale metabolic model of Clostridium botulinum (strain H04402 065 / Type A5). It holds 11 reactions and 11 genes.
The model assigns no subsystems; reactions are grouped by the KEGG pathway of their KEGG reaction, so a group may be only a fragment of its pathway. Arrows are two-way because the pipeline did not curate directions.

1. Acetyl-CoA:acetyl-CoA C-acetyltransferase (MNXR341_i), EC 2.3.1.16, 2.3.1.9
   CoA + acetoacetyl-CoA(4-) <=> 2 acetyl-CoA(4-)  (intracellular)
   Genes: H04402_03288

2. L-Isoleucine:oxygen oxidoreductase (deaminating) (MNXR5949_i), EC 1.4.3.2
   H2O + L-isoleucine zwitterion + dioxygen <=> NH4(+) + hydrogen peroxide + (S)-3-methyl-2-oxovalerate  (intracellular)
   Genes: H04402_02836

3. L-Isoleucine:2-oxoglutarate aminotransferase (MNXR31743_i), EC 2.6.1.42, 2.6.1.67
   2-oxoglutarate + L-isoleucine zwitterion <=> (S)-3-methyl-2-oxovalerate + L-glutamate  (intracellular)
   Genes: H04402_02836

4. R07603 (MNXR60447_i), EC 1.2.4.4
   2 H(+) + (S)-3-methyl-2-oxovalerate + Thiamine diphosphate <=> CO(2) + 2-Methyl-1-hydroxybutyl-TPP  (intracellular)
   Genes: H04402_00775 or H04402_01706

5. R07604 (MNXR60448_i), EC 1.2.4.4
   H(+) + [Dihydrolipoyllysine-residue (2-methylpropanoyl)transferase] S-(2-methylbutanoyl)dihydrolipoyllysine + Thiamine diphosphate <=> 2-Methyl-1-hydroxybutyl-TPP + Enzyme N6-(lipoyl)lysine  (intracellular)
   Genes: H04402_00775 or H04402_01706

6. enzyme N6-(dihydrolipoyl)lysine:NAD+ oxidoreductase (MNXR60456_i), EC 1.8.1.4
   H(+) + NADH(2-) + Enzyme N6-(lipoyl)lysine <=> dihydrolipoylprotein + NAD(+)  (intracellular)
   Genes: H04402_00775 or H04402_01706 or H04402_03522 or H04402_03523 or H04402_03524 or H04402_03525 or H04402_01702 or H04402_01703 or H04402_01705

7. (S)-2-methylbutanoyl-CoA:enzyme N6-(dihydrolipoyl)lysine S-(2-methylbutanoyl)transferase (MNXR59455_i), EC 2.3.1.168
   dihydrolipoylprotein + 2-methylbutanoyl-CoA <=> CoA + [Dihydrolipoyllysine-residue (2-methylpropanoyl)transferase] S-(2-methylbutanoyl)dihydrolipoyllysine  (intracellular)
   Genes: H04402_00775 or H04402_01706

8. L-leucine:NAD+ oxidoreductase (deaminating) (MNXR5732_i), EC 1.4.1.9
   H(+) + NADH(2-) + NH4(+) + 4-methyl-2-oxopentanoate <=> L-leucine zwitterion + H2O + NAD(+)  (intracellular)
   Genes: H04402_02836

9. L-Leucine:2-oxoglutarate aminotransferase (MNXR31792_i), EC 2.6.1.42, 2.6.1.6, 2.6.1.67
   4-methyl-2-oxopentanoate + L-glutamate <=> L-leucine zwitterion + 2-oxoglutarate  (intracellular)
   Genes: H04402_02836

10. L-Valine:2-oxoglutarate aminotransferase (MNXR32586_i), EC 2.6.1.42, 2.6.1.6
   3-methyl-2-oxobutanoate + L-glutamate <=> L-valine zwitterion + 2-oxoglutarate  (intracellular)
   Genes: H04402_02836

11. L-Valine:NAD+ oxidoreductase(deaminating) (MNXR14818_i), EC 1.4.1.23, 1.4.1.9
   H(+) + NADH(2-) + NH4(+) + 3-methyl-2-oxobutanoate <=> L-valine zwitterion + H2O + NAD(+)  (intracellular)
   Genes: H04402_02836